KBase model GCF_000024965.1: Phenylalanine metabolism
Organism: Xylanimonas cellulosilytica DSM 15894
4 reactions and 5 genes.
The model file names no subsystems; reactions are grouped by the subsystem or pathway that their identifiers have in BiGG, VMH, KEGG or MetaCyc, so a group may be only a fragment of its pathway.

reaction | equation | compartment | EC | gene rule | PMID
2-phenylacetamide amidohydrolase | H2O + H+ + 2-Phenylacetamide ⇌ NH3 + PACT | cytosol | 3.5.1.4 | XCEL_RS13250 | -
acetaldehyde:NAD+ oxidoreductase (CoA-acetylating) | NAD + CoA + Acetaldehyde ⇌ NADH + Acetyl-CoA + H+ | cytosol | 1.2.1.10 | XCEL_RS12110 | -
(S)-3-hydroxyacyl-CoA:NAD+ oxidoreductase | NAD + 4 H+ + (3S)-3-Hydroxyadipyl-CoA ⇌ NADH + 3-Oxoadipyl-CoA | cytosol | 1.1.1.157, 1.1.1.35 | XCEL_RS09525 | -
L-Phenylalanine:2-oxoglutarate aminotransferase | 2-Oxoglutarate + L-Phenylalanine ⇌ L-Glutamate + Phenylpyruvate | cytosol | 2.6.1.1, 2.6.1.5, 2.6.1.57 | XCEL_RS16190 and XCEL_RS06565 | -

Genes: XCEL_RS13250, XCEL_RS12110, XCEL_RS09525, XCEL_RS16190, XCEL_RS06565